conversion of succinate to propanoate in Roseicyclus elongatus
Subsystem of Roseibacterium-elongatum (paromita98/RECONSTRUCTION-OF-GENOME-SCALE-METABOLIC-MODEL), a genome-scale metabolic model of Roseicyclus elongatus. It holds 3 reactions and 5 genes.

- L-methylmalonyl-CoA <=> Succinyl-CoA in the cytosol. (R)-Methylmalonyl-CoA CoA-carbonylmutase (EC 5.4.99.2), encoded by NZ_CP004372_1_265444_263324.
- Succinate + Propionyl-CoA <=> Succinyl-CoA + Propionate in the cytosol. Propanoyl-CoA: succinate CoA-transferase (EC 2.8.3.27), no gene assigned.
- H+ + L-methylmalonyl-CoA => CO2 + Propionyl-CoA in the cytosol. methylmalonyl-CoA carboxy-lyase (EC 4.1.1.9), encoded by NZ_CP004372_1_184036_182570 or NZ_CP004372_1_2315395_2316645 or NZ_CP004372_1_273544_272018 or NZ_CP004372_1_2865017_2863818.